Glutathione metabolism in Chlamydomonas reinhardtii
Subsystem of iCre1355_mixo (FarukEfe/McMasterU-iGEM-2025-Modelling), a genome-scale metabolic model of Chlamydomonas reinhardtii. It holds 10 reactions and 12 genes.

1. glutamate---cysteine ligase, EC 6.3.2.2
   ATP + L-Glutamate + L-Cysteine → ADP + Phosphate + gamma-L-Glutamyl-L-cysteine + H+  (chloroplast)
   Genes: Cre02.g077100.t1.2

2. glutathione synthase, EC 6.3.2.3
   ATP + gamma-L-Glutamyl-L-cysteine + Glycine → ADP + Phosphate + Reduced glutathione + 2 H+  (chloroplast)
   Genes: Cre17.g708800.t1.1

3. AMP,sulfite:glutathione-disulfide oxidoreductase (adenosine-5'-phosphosulfate-forming), chloroplast, EC 1.8.4.9
   AMP + HSO3- + Oxidized glutathione + H+ ⇌ Adenosine 5'-phosphosulfate + 2 Reduced glutathione  (chloroplast)
   Genes: Cre12.g517150.t1.1

4. glutathione:protein-disulfide oxidoreductase, EC 1.8.4.2
   Protein dithiol + Oxidized glutathione ⇌ Protein disulfide + 2 Reduced glutathione  (chloroplast)
   Genes: Cre06.g272150.t1.2

5. AMP,sulfite:glutathione-disulfide oxidoreductase (adenosine-5'-phosphosulfate-forming), mitochondria, EC 1.8.4.9
   AMP + HSO3- + Oxidized glutathione + H+ ⇌ Adenosine 5'-phosphosulfate + 2 Reduced glutathione  (mitochondria)
   Genes: Cre12.g517150.t1.1

6. 5-oxo-L-proline amidohydrolase (ATP-hydrolysing), EC 3.5.2.9
   5-Oxoproline + 2 H2O + ATP → H+ + L-Glutamate + Phosphate + ADP  (cytosol)
   Genes: Cre07.g325748.t1.1

7. AMP,sulfite:glutathione-disulfide oxidoreductase (adenosine-5'-phosphosulfate-forming), cytosol, EC 1.8.4.9
   AMP + HSO3- + Oxidized glutathione + H+ ⇌ Adenosine 5'-phosphosulfate + 2 Reduced glutathione  (cytosol)
   Genes: Cre12.g517150.t1.1

8. glutathione:hydrogen-peroxide oxidoreductase
   Hydrogen peroxide + 2 Reduced glutathione → Oxidized glutathione + 2 H2O  (cytosol)
   Genes: Cre03.g197750.t1.2 or Cre10.g458450.t1.1 or Cre02.g078300.t1.1

9. glutathione gamma-glutamylaminopeptidase
   Reduced glutathione + H2O → L-Cysteinylglycine + L-Glutamate  (cytosol)
   Genes: Cre17.g698650.t1.1

10. L-cysteinylglycine dipeptidase
   L-Cysteinylglycine + H2O + H+ → L-Cysteine + Glycine  (cytosol)
   Genes: Cre01.g007700.t1.1 or Cre04.g213250.t1.2 or Cre17.g736650.t1.2

Genes: Cre02.g077100.t1.2, Cre17.g708800.t1.1, Cre12.g517150.t1.1, Cre06.g272150.t1.2, Cre03.g197750.t1.2, Cre10.g458450.t1.1, Cre02.g078300.t1.1, Cre07.g325748.t1.1, Cre17.g698650.t1.1, Cre01.g007700.t1.1, Cre04.g213250.t1.2, Cre17.g736650.t1.2